Organism: Homo sapiens

Associated metabolites:
PC(18:3(9Z,12Z,15Z)/18:1(12Z)-O(9S,10R)); PC(18:3(9Z,12Z,15Z)/18:1(9Z)-O(12,13)); PC(18:3(9Z,12Z,15Z)/18:2(10E,12Z)+=O(9)); PC(18:3(9Z,12Z,15Z)/18:2(9Z,11E)+=O(13)); PC(18:3(9Z,12Z,15Z)/18:3(10,12,15)-OH(9)); PC(18:3(9Z,12Z,15Z)/18:3(9,11,15)-OH(13)); PC(18:3(9Z,12Z,15Z)/19:0); PC(18:3(9Z,12Z,15Z)/19:1(9Z)); PC(18:3(9Z,12Z,15Z)/20:3(5Z,11Z,14Z)-O(8,9)); PC(18:3(9Z,12Z,15Z)/20:3(5Z,8Z,11Z)-O(14R,15S)); PC(18:3(9Z,12Z,15Z)/20:3(5Z,8Z,14Z)-O(11S,12R)); PC(18:3(9Z,12Z,15Z)/20:3(6,8,11)-OH(5)); PC(18:3(9Z,12Z,15Z)/20:3(8Z,11Z,14Z)-2OH(5,6)); PC(18:3(9Z,12Z,15Z)/20:3(8Z,11Z,14Z)-O(5,6)); PC(18:3(9Z,12Z,15Z)/20:4(5E,8Z,12Z,14Z)-OH(11R)); PC(18:3(9Z,12Z,15Z)/20:4(5Z,7E,11Z,14Z)-OH(9)); PC(18:3(9Z,12Z,15Z)/20:4(5Z,8Z,10E,14Z)-OH(12S)); PC(18:3(9Z,12Z,15Z)/20:4(5Z,8Z,11Z,13E)+=O(15)); PC(18:3(9Z,12Z,15Z)/20:4(5Z,8Z,11Z,13E)-OH(15S)); PC(18:3(9Z,12Z,15Z)/20:4(5Z,8Z,11Z,14Z)-OH(16R)); PC(18:3(9Z,12Z,15Z)/20:4(5Z,8Z,11Z,14Z)-OH(17)); PC(18:3(9Z,12Z,15Z)/20:4(5Z,8Z,11Z,14Z)-OH(18R)); PC(18:3(9Z,12Z,15Z)/20:4(5Z,8Z,11Z,14Z)-OH(19S)); PC(18:3(9Z,12Z,15Z)/20:4(5Z,8Z,11Z,14Z)-OH(20)); PC(18:3(9Z,12Z,15Z)/20:4(6E,8Z,11Z,13E)-2OH(5S,15S)); PC(18:3(9Z,12Z,15Z)/20:4(6E,8Z,11Z,14Z)+=O(5)); PC(18:3(9Z,12Z,15Z)/20:4(6E,8Z,11Z,14Z)-OH(5S)); PC(18:3(9Z,12Z,15Z)/20:4(6Z,8E,10E,14Z)-2OH(5S,12R)); PC(18:3(9Z,12Z,15Z)/20:4(7E,9E,11Z,13E)-3OH(5S,6R,15S)); PC(18:3(9Z,12Z,15Z)/20:4(8Z,11Z,14Z,17Z)-2OH(5S,6R)); PC(18:3(9Z,12Z,15Z)/20:5(5Z,8Z,10E,14Z,17Z)-OH(12)); PC(18:3(9Z,12Z,15Z)/20:5(5Z,8Z,11Z,14Z,16E)-OH(18)); PC(18:3(9Z,12Z,15Z)/20:5(5Z,8Z,11Z,14Z,16E)-OH(18R)); PC(18:3(9Z,12Z,15Z)/20:5(6E,8Z,11Z,14Z,17Z)-OH(5)); PC(18:3(9Z,12Z,15Z)/20:5(7Z,9Z,11E,13E,17Z)-3OH(5,6,15)); PC(18:3(9Z,12Z,15Z)/22:5(4Z,7Z,10Z,13Z,19Z)-O(16,17)); PC(18:3(9Z,12Z,15Z)/22:6(4Z,7Z,10Z,12E,16Z,19Z)-OH(14)); PC(18:3(9Z,12Z,15Z)/22:6(4Z,7Z,10Z,13E,15E,19Z)-OH(17)); PC(18:3(9Z,12Z,15Z)/22:6(4Z,7Z,11E,13Z,15E,19Z)-2OH(10S,17)); PC(18:3(9Z,12Z,15Z)/22:6(4Z,8Z,10Z,13Z,16Z,19Z)-OH(7)); PC(18:3(9Z,12Z,15Z)/22:6(5Z,7Z,10Z,13Z,16Z,19Z)-OH(4)); PC(18:3(9Z,12Z,15Z)/22:6(5Z,8E,10Z,13Z,15E,19Z)-2OH(7S, 17S)); PC(18:3(9Z,12Z,15Z)/5-iso PGF2VI); PC(18:3(9Z,12Z,15Z)/6 keto-PGF1alpha); PC(18:3(9Z,12Z,15Z)/LTE4); PC(18:3(9Z,12Z,15Z)/PGD1); PC(18:3(9Z,12Z,15Z)/PGD2); PC(18:3(9Z,12Z,15Z)/PGE1); PC(18:3(9Z,12Z,15Z)/PGE2); PC(18:3(9Z,12Z,15Z)/PGF1alpha); PC(18:3(9Z,12Z,15Z)/PGF2alpha); PC(18:3(9Z,12Z,15Z)/PGJ2); PC(18:3(9Z,12Z,15Z)/TXB2); PC(18:4(6Z,9Z,12Z,15Z)/18:1(12Z)-2OH(9,10)); PC(18:4(6Z,9Z,12Z,15Z)/18:1(12Z)-O(9S,10R)); PC(18:4(6Z,9Z,12Z,15Z)/18:1(9Z)-O(12,13)); PC(18:4(6Z,9Z,12Z,15Z)/18:2(10E,12Z)+=O(9)); PC(18:4(6Z,9Z,12Z,15Z)/18:2(9Z,11E)+=O(13)); PC(18:4(6Z,9Z,12Z,15Z)/18:3(10,12,15)-OH(9)); PC(18:4(6Z,9Z,12Z,15Z)/18:3(9,11,15)-OH(13)); PC(18:4(6Z,9Z,12Z,15Z)/20:3(5Z,11Z,14Z)-O(8,9)); PC(18:4(6Z,9Z,12Z,15Z)/20:3(5Z,8Z,11Z)-O(14R,15S)); PC(18:4(6Z,9Z,12Z,15Z)/20:3(5Z,8Z,14Z)-O(11S,12R)); PC(18:4(6Z,9Z,12Z,15Z)/20:3(6,8,11)-OH(5)); PC(18:4(6Z,9Z,12Z,15Z)/20:3(8Z,11Z,14Z)-2OH(5,6)); PC(18:4(6Z,9Z,12Z,15Z)/20:3(8Z,11Z,14Z)-O(5,6)); PC(18:4(6Z,9Z,12Z,15Z)/20:4(5E,8Z,12Z,14Z)-OH(11R)); PC(18:4(6Z,9Z,12Z,15Z)/20:4(5Z,7E,11Z,14Z)-OH(9)); PC(18:4(6Z,9Z,12Z,15Z)/20:4(5Z,8Z,10E,14Z)-OH(12S)); PC(18:4(6Z,9Z,12Z,15Z)/20:4(5Z,8Z,11Z,13E)+=O(15)); PC(18:4(6Z,9Z,12Z,15Z)/20:4(5Z,8Z,11Z,13E)-OH(15S)); PC(18:4(6Z,9Z,12Z,15Z)/20:4(5Z,8Z,11Z,14Z)-OH(16R)); PC(18:4(6Z,9Z,12Z,15Z)/20:4(5Z,8Z,11Z,14Z)-OH(17)); PC(18:4(6Z,9Z,12Z,15Z)/20:4(5Z,8Z,11Z,14Z)-OH(18R)); PC(18:4(6Z,9Z,12Z,15Z)/20:4(5Z,8Z,11Z,14Z)-OH(19S)); PC(18:4(6Z,9Z,12Z,15Z)/20:4(5Z,8Z,11Z,14Z)-OH(20)); PC(18:4(6Z,9Z,12Z,15Z)/20:4(6E,8Z,11Z,13E)-2OH(5S,15S)); PC(18:4(6Z,9Z,12Z,15Z)/20:4(6E,8Z,11Z,14Z)+=O(5)); PC(18:4(6Z,9Z,12Z,15Z)/20:4(6E,8Z,11Z,14Z)-OH(5S)); PC(18:4(6Z,9Z,12Z,15Z)/20:4(6Z,8E,10E,14Z)-2OH(5S,12R)); PC(18:4(6Z,9Z,12Z,15Z)/20:4(7E,9E,11Z,13E)-3OH(5S,6R,15S)); PC(18:4(6Z,9Z,12Z,15Z)/20:4(8Z,11Z,14Z,17Z)-2OH(5S,6R)); PC(18:4(6Z,9Z,12Z,15Z)/20:5(5Z,8Z,10E,14Z,17Z)-OH(12)); PC(18:4(6Z,9Z,12Z,15Z)/20:5(5Z,8Z,11Z,14Z,16E)-OH(18)); PC(18:4(6Z,9Z,12Z,15Z)/20:5(5Z,8Z,11Z,14Z,16E)-OH(18R)); PC(18:4(6Z,9Z,12Z,15Z)/20:5(6E,8Z,11Z,14Z,17Z)-OH(5)); PC(18:4(6Z,9Z,12Z,15Z)/20:5(7Z,9Z,11E,13E,17Z)-3OH(5,6,15)); PC(18:4(6Z,9Z,12Z,15Z)/22:5(4Z,7Z,10Z,13Z,19Z)-O(16,17)); PC(18:4(6Z,9Z,12Z,15Z)/22:6(4Z,7Z,10Z,12E,16Z,19Z)-OH(14)); PC(18:4(6Z,9Z,12Z,15Z)/22:6(4Z,7Z,10Z,13E,15E,19Z)-OH(17)); PC(18:4(6Z,9Z,12Z,15Z)/22:6(4Z,7Z,11E,13Z,15E,19Z)-2OH(10S,17)); PC(18:4(6Z,9Z,12Z,15Z)/22:6(4Z,8Z,10Z,13Z,16Z,19Z)-OH(7)); PC(18:4(6Z,9Z,12Z,15Z)/22:6(5Z,7Z,10Z,13Z,16Z,19Z)-OH(4)); PC(18:4(6Z,9Z,12Z,15Z)/22:6(5Z,8E,10Z,13Z,15E,19Z)-2OH(7S, 17S)); PC(18:4(6Z,9Z,12Z,15Z)/5-iso PGF2VI); PC(18:4(6Z,9Z,12Z,15Z)/6 keto-PGF1alpha); PC(18:4(6Z,9Z,12Z,15Z)/LTE4); PC(18:4(6Z,9Z,12Z,15Z)/PGD1); PC(18:4(6Z,9Z,12Z,15Z)/PGD2); PC(18:4(6Z,9Z,12Z,15Z)/PGE1); PC(18:4(6Z,9Z,12Z,15Z)/PGE2); PC(18:4(6Z,9Z,12Z,15Z)/PGF1alpha); PC(18:4(6Z,9Z,12Z,15Z)/PGF2alpha); PC(18:4(6Z,9Z,12Z,15Z)/PGJ2); PC(18:4(6Z,9Z,12Z,15Z)/TXB2); PC(20:0/18:1(12Z)-2OH(9,10)); PC(20:0/18:1(12Z)-O(9S,10R)); PC(20:0/18:1(9Z)-O(12,13)); PC(20:0/18:2(10E,12Z)+=O(9)); PC(20:0/18:2(9Z,11E)+=O(13)); PC(20:0/18:3(10,12,15)-OH(9)); PC(20:0/18:3(9,11,15)-OH(13)); PC(20:0/20:3(5Z,11Z,14Z)-O(8,9)); PC(20:0/20:3(5Z,8Z,11Z)-O(14R,15S)); PC(20:0/20:3(5Z,8Z,14Z)-O(11S,12R)); PC(20:0/20:3(6,8,11)-OH(5)); PC(20:0/20:3(8Z,11Z,14Z)-2OH(5,6)); PC(20:0/20:3(8Z,11Z,14Z)-O(5,6)); PC(20:0/20:4(5E,8Z,12Z,14Z)-OH(11R)); PC(20:0/20:4(5Z,7E,11Z,14Z)-OH(9)); PC(20:0/20:4(5Z,8Z,10E,14Z)-OH(12S)); PC(20:0/20:4(5Z,8Z,11Z,13E)+=O(15)); PC(20:0/20:4(5Z,8Z,11Z,13E)-OH(15S)); PC(20:0/20:4(5Z,8Z,11Z,14Z)-OH(16R)); PC(20:0/20:4(5Z,8Z,11Z,14Z)-OH(17)); PC(20:0/20:4(5Z,8Z,11Z,14Z)-OH(18R)); PC(20:0/20:4(5Z,8Z,11Z,14Z)-OH(19S)); PC(20:0/20:4(5Z,8Z,11Z,14Z)-OH(20)); PC(20:0/20:4(6E,8Z,11Z,13E)-2OH(5S,15S)); PC(20:0/20:4(6E,8Z,11Z,14Z)+=O(5)); PC(20:0/20:4(6E,8Z,11Z,14Z)-OH(5S)); PC(20:0/20:4(6Z,8E,10E,14Z)-2OH(5S,12R)); PC(20:0/20:4(7E,9E,11Z,13E)-3OH(5S,6R,15S)); PC(20:0/20:4(8Z,11Z,14Z,17Z)-2OH(5S,6R)); PC(20:0/20:5(5Z,8Z,10E,14Z,17Z)-OH(12)); PC(20:0/20:5(5Z,8Z,11Z,14Z,16E)-OH(18)); PC(20:0/20:5(5Z,8Z,11Z,14Z,16E)-OH(18R)); PC(20:0/20:5(6E,8Z,11Z,14Z,17Z)-OH(5)); PC(20:0/20:5(7Z,9Z,11E,13E,17Z)-3OH(5,6,15)); PC(20:0/22:5(4Z,7Z,10Z,13Z,19Z)-O(16,17)); PC(20:0/22:6(4Z,7Z,10Z,12E,16Z,19Z)-OH(14)); PC(20:0/22:6(4Z,7Z,10Z,13E,15E,19Z)-OH(17)); PC(20:0/22:6(4Z,7Z,11E,13Z,15E,19Z)-2OH(10S,17)); PC(20:0/22:6(4Z,8Z,10Z,13Z,16Z,19Z)-OH(7)); PC(20:0/22:6(5Z,7Z,10Z,13Z,16Z,19Z)-OH(4)); PC(20:0/22:6(5Z,8E,10Z,13Z,15E,19Z)-2OH(7S, 17S)); PC(20:0/5-iso PGF2VI); PC(20:0/6 keto-PGF1alpha); PC(20:0/LTE4); PC(20:0/PGD1); PC(20:0/PGD2); PC(20:0/PGE1); PC(20:0/PGE2); PC(20:0/PGF1alpha); PC(20:0/PGF2alpha); PC(20:0/PGJ2); PC(20:0/TXB2); PC(20:1(11Z)/18:1(12Z)-2OH(9,10)); PC(20:1(11Z)/18:1(12Z)-O(9S,10R)); PC(20:1(11Z)/18:1(9Z)-O(12,13)); PC(20:1(11Z)/18:2(10E,12Z)+=O(9)); PC(20:1(11Z)/18:2(9Z,11E)+=O(13)); PC(20:1(11Z)/18:3(10,12,15)-OH(9)); PC(20:1(11Z)/18:3(9,11,15)-OH(13)); PC(20:1(11Z)/20:3(5Z,11Z,14Z)-O(8,9)); PC(20:1(11Z)/20:3(5Z,8Z,11Z)-O(14R,15S)); PC(20:1(11Z)/20:3(5Z,8Z,14Z)-O(11S,12R)); PC(20:1(11Z)/20:3(6,8,11)-OH(5)); PC(20:1(11Z)/20:3(8Z,11Z,14Z)-2OH(5,6)); PC(20:1(11Z)/20:3(8Z,11Z,14Z)-O(5,6)); PC(20:1(11Z)/20:4(5E,8Z,12Z,14Z)-OH(11R)); PC(20:1(11Z)/20:4(5Z,7E,11Z,14Z)-OH(9)); PC(20:1(11Z)/20:4(5Z,8Z,10E,14Z)-OH(12S)); PC(20:1(11Z)/20:4(5Z,8Z,11Z,13E)+=O(15)); PC(20:1(11Z)/20:4(5Z,8Z,11Z,13E)-OH(15S)); PC(20:1(11Z)/20:4(5Z,8Z,11Z,14Z)-OH(16R)); PC(20:1(11Z)/20:4(5Z,8Z,11Z,14Z)-OH(17)); PC(20:1(11Z)/20:4(5Z,8Z,11Z,14Z)-OH(18R)); PC(20:1(11Z)/20:4(5Z,8Z,11Z,14Z)-OH(19S)); PC(20:1(11Z)/20:4(5Z,8Z,11Z,14Z)-OH(20)); PC(20:1(11Z)/20:4(6E,8Z,11Z,13E)-2OH(5S,15S)); PC(20:1(11Z)/20:4(6E,8Z,11Z,14Z)+=O(5)); PC(20:1(11Z)/20:4(6E,8Z,11Z,14Z)-OH(5S)); PC(20:1(11Z)/20:4(6Z,8E,10E,14Z)-2OH(5S,12R)); PC(20:1(11Z)/20:4(7E,9E,11Z,13E)-3OH(5S,6R,15S)); PC(20:1(11Z)/20:4(8Z,11Z,14Z,17Z)-2OH(5S,6R)); PC(20:1(11Z)/20:5(5Z,8Z,10E,14Z,17Z)-OH(12)); PC(20:1(11Z)/20:5(5Z,8Z,11Z,14Z,16E)-OH(18)); PC(20:1(11Z)/20:5(5Z,8Z,11Z,14Z,16E)-OH(18R)); PC(20:1(11Z)/20:5(6E,8Z,11Z,14Z,17Z)-OH(5)); PC(20:1(11Z)/20:5(7Z,9Z,11E,13E,17Z)-3OH(5,6,15)); PC(20:1(11Z)/22:5(4Z,7Z,10Z,13Z,19Z)-O(16,17)); PC(20:1(11Z)/22:6(4Z,7Z,10Z,12E,16Z,19Z)-OH(14)); PC(20:1(11Z)/22:6(4Z,7Z,10Z,13E,15E,19Z)-OH(17)); PC(20:1(11Z)/22:6(4Z,7Z,11E,13Z,15E,19Z)-2OH(10S,17)); PC(20:1(11Z)/22:6(4Z,8Z,10Z,13Z,16Z,19Z)-OH(7)); PC(20:1(11Z)/22:6(5Z,7Z,10Z,13Z,16Z,19Z)-OH(4)); PC(20:1(11Z)/22:6(5Z,8E,10Z,13Z,15E,19Z)-2OH(7S, 17S)); PC(20:1(11Z)/5-iso PGF2VI); PC(20:1(11Z)/6 keto-PGF1alpha); PC(20:1(11Z)/LTE4); PC(20:1(11Z)/PGD1); PC(20:1(11Z)/PGD2); PC(20:1(11Z)/PGE1); PC(20:1(11Z)/PGE2); PC(20:1(11Z)/PGF1alpha); PC(20:1(11Z)/PGF2alpha); PC(20:1(11Z)/PGJ2); PC(20:1(11Z)/TXB2); PC(20:2(11Z,14Z)/18:1(12Z)-2OH(9,10)); PC(20:2(11Z,14Z)/18:1(12Z)-O(9S,10R)); PC(20:2(11Z,14Z)/18:1(9Z)-O(12,13)); PC(20:2(11Z,14Z)/18:2(10E,12Z)+=O(9)); PC(20:2(11Z,14Z)/18:2(9Z,11E)+=O(13)); PC(20:2(11Z,14Z)/18:3(10,12,15)-OH(9)); PC(20:2(11Z,14Z)/18:3(9,11,15)-OH(13)); PC(20:2(11Z,14Z)/20:3(5Z,11Z,14Z)-O(8,9)); PC(20:2(11Z,14Z)/20:3(5Z,8Z,11Z)-O(14R,15S)); PC(20:2(11Z,14Z)/20:3(5Z,8Z,14Z)-O(11S,12R)); PC(20:2(11Z,14Z)/20:3(6,8,11)-OH(5)); PC(20:2(11Z,14Z)/20:3(8Z,11Z,14Z)-2OH(5,6)); PC(20:2(11Z,14Z)/20:3(8Z,11Z,14Z)-O(5,6)); PC(20:2(11Z,14Z)/20:4(5E,8Z,12Z,14Z)-OH(11R)); PC(20:2(11Z,14Z)/20:4(5Z,7E,11Z,14Z)-OH(9)); PC(20:2(11Z,14Z)/20:4(5Z,8Z,10E,14Z)-OH(12S)); PC(20:2(11Z,14Z)/20:4(5Z,8Z,11Z,13E)+=O(15)); PC(20:2(11Z,14Z)/20:4(5Z,8Z,11Z,13E)-OH(15S)); PC(20:2(11Z,14Z)/20:4(5Z,8Z,11Z,14Z)-OH(16R)); PC(20:2(11Z,14Z)/20:4(5Z,8Z,11Z,14Z)-OH(17)); PC(20:2(11Z,14Z)/20:4(5Z,8Z,11Z,14Z)-OH(18R)); PC(20:2(11Z,14Z)/20:4(5Z,8Z,11Z,14Z)-OH(19S)); PC(20:2(11Z,14Z)/20:4(5Z,8Z,11Z,14Z)-OH(20)); PC(20:2(11Z,14Z)/20:4(6E,8Z,11Z,13E)-2OH(5S,15S)); PC(20:2(11Z,14Z)/20:4(6E,8Z,11Z,14Z)+=O(5)); PC(20:2(11Z,14Z)/20:4(6E,8Z,11Z,14Z)-OH(5S)); PC(20:2(11Z,14Z)/20:4(6Z,8E,10E,14Z)-2OH(5S,12R)); PC(20:2(11Z,14Z)/20:4(7E,9E,11Z,13E)-3OH(5S,6R,15S)); PC(20:2(11Z,14Z)/20:4(8Z,11Z,14Z,17Z)-2OH(5S,6R)); PC(20:2(11Z,14Z)/20:5(5Z,8Z,10E,14Z,17Z)-OH(12)); PC(20:2(11Z,14Z)/20:5(5Z,8Z,11Z,14Z,16E)-OH(18)); PC(20:2(11Z,14Z)/20:5(5Z,8Z,11Z,14Z,16E)-OH(18R)); PC(20:2(11Z,14Z)/20:5(6E,8Z,11Z,14Z,17Z)-OH(5)); PC(20:2(11Z,14Z)/20:5(7Z,9Z,11E,13E,17Z)-3OH(5,6,15)); PC(20:2(11Z,14Z)/22:5(4Z,7Z,10Z,13Z,19Z)-O(16,17)); PC(20:2(11Z,14Z)/22:6(4Z,7Z,10Z,12E,16Z,19Z)-OH(14)); PC(20:2(11Z,14Z)/22:6(4Z,7Z,10Z,13E,15E,19Z)-OH(17)); PC(20:2(11Z,14Z)/22:6(4Z,7Z,11E,13Z,15E,19Z)-2OH(10S,17)); PC(20:2(11Z,14Z)/22:6(4Z,8Z,10Z,13Z,16Z,19Z)-OH(7)); PC(20:2(11Z,14Z)/22:6(5Z,7Z,10Z,13Z,16Z,19Z)-OH(4)); PC(20:2(11Z,14Z)/22:6(5Z,8E,10Z,13Z,15E,19Z)-2OH(7S, 17S)); PC(20:2(11Z,14Z)/5-iso PGF2VI); PC(20:2(11Z,14Z)/6 keto-PGF1alpha); PC(20:2(11Z,14Z)/LTE4); PC(20:2(11Z,14Z)/PGD1); PC(20:2(11Z,14Z)/PGD2); PC(20:2(11Z,14Z)/PGE1); PC(20:2(11Z,14Z)/PGE2); PC(20:2(11Z,14Z)/PGF1alpha); PC(20:2(11Z,14Z)/PGF2alpha); PC(20:2(11Z,14Z)/PGJ2); PC(20:2(11Z,14Z)/TXB2); PC(20:3(5Z,11Z,14Z)-O(8,9)/14:0); PC(20:3(5Z,11Z,14Z)-O(8,9)/14:1(9Z)); PC(20:3(5Z,11Z,14Z)-O(8,9)/15:0); PC(20:3(5Z,11Z,14Z)-O(8,9)/16:0); PC(20:3(5Z,11Z,14Z)-O(8,9)/16:1(9Z)); PC(20:3(5Z,11Z,14Z)-O(8,9)/17:0); PC(20:3(5Z,11Z,14Z)-O(8,9)/18:0); PC(20:3(5Z,11Z,14Z)-O(8,9)/18:1(11Z)); PC(20:3(5Z,11Z,14Z)-O(8,9)/18:1(9Z)); PC(20:3(5Z,11Z,14Z)-O(8,9)/18:2(9Z,12Z)); PC(20:3(5Z,11Z,14Z)-O(8,9)/18:3(6Z,9Z,12Z)); PC(20:3(5Z,11Z,14Z)-O(8,9)/18:3(9Z,12Z,15Z)); PC(20:3(5Z,11Z,14Z)-O(8,9)/18:4(6Z,9Z,12Z,15Z)); PC(20:3(5Z,11Z,14Z)-O(8,9)/20:0); PC(20:3(5Z,11Z,14Z)-O(8,9)/20:1(11Z)); PC(20:3(5Z,11Z,14Z)-O(8,9)/20:2(11Z,14Z)); PC(20:3(5Z,11Z,14Z)-O(8,9)/20:3(8Z,11Z,14Z)); PC(20:3(5Z,11Z,14Z)-O(8,9)/20:4(5Z,8Z,11Z,14Z)); PC(20:3(5Z,11Z,14Z)-O(8,9)/20:4(8Z,11Z,14Z,17Z)); PC(20:3(5Z,11Z,14Z)-O(8,9)/20:5(5Z,8Z,11Z,14Z,17Z)); PC(20:3(5Z,11Z,14Z)-O(8,9)/22:0); PC(20:3(5Z,11Z,14Z)-O(8,9)/22:1(13Z)); PC(20:3(5Z,11Z,14Z)-O(8,9)/22:2(13Z,16Z)); PC(20:3(5Z,11Z,14Z)-O(8,9)/22:3(10Z,13Z,16Z)); PC(20:3(5Z,11Z,14Z)-O(8,9)/22:4(7Z,10Z,13Z,16Z)); PC(20:3(5Z,11Z,14Z)-O(8,9)/22:5(4Z,7Z,10Z,13Z,16Z)); PC(20:3(5Z,11Z,14Z)-O(8,9)/22:5(7Z,10Z,13Z,16Z,19Z)); PC(20:3(5Z,11Z,14Z)-O(8,9)/22:6(4Z,7Z,10Z,13Z,16Z,19Z)); PC(20:3(5Z,11Z,14Z)-O(8,9)/24:0); PC(20:3(5Z,11Z,14Z)-O(8,9)/24:1(15Z)); PC(20:3(5Z,11Z,14Z)-O(8,9)/2:0); PC(20:3(5Z,11Z,14Z)-O(8,9)/DiMe(11,3)); PC(20:3(5Z,11Z,14Z)-O(8,9)/DiMe(11,5)); PC(20:3(5Z,11Z,14Z)-O(8,9)/DiMe(13,5)); PC(20:3(5Z,11Z,14Z)-O(8,9)/DiMe(9,3)); PC(20:3(5Z,11Z,14Z)-O(8,9)/DiMe(9,5)); PC(20:3(5Z,11Z,14Z)-O(8,9)/P-16:0); PC(20:3(5Z,11Z,14Z)-O(8,9)/P-18:0); PC(20:3(5Z,11Z,14Z)-O(8,9)/P-18:1(11Z)); PC(20:3(5Z,11Z,14Z)-O(8,9)/P-18:1(9Z)); PC(20:3(5Z,8Z,11Z)-O(14R,15S)/14:0); PC(20:3(5Z,8Z,11Z)-O(14R,15S)/14:1(9Z)); PC(20:3(5Z,8Z,11Z)-O(14R,15S)/15:0); PC(20:3(5Z,8Z,11Z)-O(14R,15S)/16:0); PC(20:3(5Z,8Z,11Z)-O(14R,15S)/16:1(9Z)); PC(20:3(5Z,8Z,11Z)-O(14R,15S)/17:0); PC(20:3(5Z,8Z,11Z)-O(14R,15S)/18:0); PC(20:3(5Z,8Z,11Z)-O(14R,15S)/18:1(11Z)); PC(20:3(5Z,8Z,11Z)-O(14R,15S)/18:1(9Z)); PC(20:3(5Z,8Z,11Z)-O(14R,15S)/18:2(9Z,12Z)); PC(20:3(5Z,8Z,11Z)-O(14R,15S)/18:3(6Z,9Z,12Z)); PC(20:3(5Z,8Z,11Z)-O(14R,15S)/18:3(9Z,12Z,15Z)); PC(20:3(5Z,8Z,11Z)-O(14R,15S)/18:4(6Z,9Z,12Z,15Z)); PC(20:3(5Z,8Z,11Z)-O(14R,15S)/20:0); PC(20:3(5Z,8Z,11Z)-O(14R,15S)/20:1(11Z)); PC(20:3(5Z,8Z,11Z)-O(14R,15S)/20:2(11Z,14Z)); PC(20:3(5Z,8Z,11Z)-O(14R,15S)/20:3(5Z,8Z,11Z)); PC(20:3(5Z,8Z,11Z)-O(14R,15S)/20:3(8Z,11Z,14Z)); PC(20:3(5Z,8Z,11Z)-O(14R,15S)/20:4(5Z,8Z,11Z,14Z)); PC(20:3(5Z,8Z,11Z)-O(14R,15S)/20:4(8Z,11Z,14Z,17Z)); PC(20:3(5Z,8Z,11Z)-O(14R,15S)/20:5(5Z,8Z,11Z,14Z,17Z)); PC(20:3(5Z,8Z,11Z)-O(14R,15S)/22:0); PC(20:3(5Z,8Z,11Z)-O(14R,15S)/22:1(13Z)); PC(20:3(5Z,8Z,11Z)-O(14R,15S)/22:2(13Z,16Z)); PC(20:3(5Z,8Z,11Z)-O(14R,15S)/22:3(10Z,13Z,16Z)); PC(20:3(5Z,8Z,11Z)-O(14R,15S)/22:4(7Z,10Z,13Z,16Z)); PC(20:3(5Z,8Z,11Z)-O(14R,15S)/22:5(4Z,7Z,10Z,13Z,16Z)); PC(20:3(5Z,8Z,11Z)-O(14R,15S)/22:5(7Z,10Z,13Z,16Z,19Z)); PC(20:3(5Z,8Z,11Z)-O(14R,15S)/22:6(4Z,7Z,10Z,13Z,16Z,19Z)); PC(20:3(5Z,8Z,11Z)-O(14R,15S)/24:0); PC(20:3(5Z,8Z,11Z)-O(14R,15S)/24:1(15Z)); PC(20:3(5Z,8Z,11Z)-O(14R,15S)/2:0); PC(20:3(5Z,8Z,11Z)-O(14R,15S)/DiMe(11,3)); PC(20:3(5Z,8Z,11Z)-O(14R,15S)/DiMe(11,5)); PC(20:3(5Z,8Z,11Z)-O(14R,15S)/DiMe(13,5)); PC(20:3(5Z,8Z,11Z)-O(14R,15S)/DiMe(9,3)); PC(20:3(5Z,8Z,11Z)-O(14R,15S)/DiMe(9,5)); PC(20:3(5Z,8Z,11Z)-O(14R,15S)/P-16:0); PC(20:3(5Z,8Z,11Z)-O(14R,15S)/P-18:0); PC(20:3(5Z,8Z,11Z)-O(14R,15S)/P-18:1(11Z)); PC(20:3(5Z,8Z,11Z)-O(14R,15S)/P-18:1(9Z)); PC(20:3(5Z,8Z,11Z)/18:1(12Z)-2OH(9,10)); PC(20:3(5Z,8Z,11Z)/18:1(12Z)-O(9S,10R)); PC(20:3(5Z,8Z,11Z)/18:1(9Z)-O(12,13)); PC(20:3(5Z,8Z,11Z)/18:2(10E,12Z)+=O(9)); PC(20:3(5Z,8Z,11Z)/18:2(9Z,11E)+=O(13)); PC(20:3(5Z,8Z,11Z)/18:3(10,12,15)-OH(9)); PC(20:3(5Z,8Z,11Z)/18:3(9,11,15)-OH(13)); PC(20:3(5Z,8Z,11Z)/20:3(5Z,11Z,14Z)-O(8,9)); PC(20:3(5Z,8Z,11Z)/20:3(5Z,8Z,11Z)-O(14R,15S)); PC(20:3(5Z,8Z,11Z)/20:3(5Z,8Z,14Z)-O(11S,12R)); PC(20:3(5Z,8Z,11Z)/20:3(6,8,11)-OH(5)); PC(20:3(5Z,8Z,11Z)/20:3(8Z,11Z,14Z)-2OH(5,6)); PC(20:3(5Z,8Z,11Z)/20:3(8Z,11Z,14Z)-O(5,6)); PC(20:3(5Z,8Z,11Z)/20:4(5E,8Z,12Z,14Z)-OH(11R)); PC(20:3(5Z,8Z,11Z)/20:4(5Z,7E,11Z,14Z)-OH(9)); PC(20:3(5Z,8Z,11Z)/20:4(5Z,8Z,10E,14Z)-OH(12S)); PC(20:3(5Z,8Z,11Z)/20:4(5Z,8Z,11Z,13E)+=O(15)); PC(20:3(5Z,8Z,11Z)/20:4(5Z,8Z,11Z,13E)-OH(15S)); PC(20:3(5Z,8Z,11Z)/20:4(5Z,8Z,11Z,14Z)-OH(16R)); PC(20:3(5Z,8Z,11Z)/20:4(5Z,8Z,11Z,14Z)-OH(17)); PC(20:3(5Z,8Z,11Z)/20:4(5Z,8Z,11Z,14Z)-OH(18R)); PC(20:3(5Z,8Z,11Z)/20:4(5Z,8Z,11Z,14Z)-OH(19S)); PC(20:3(5Z,8Z,11Z)/20:4(5Z,8Z,11Z,14Z)-OH(20)); PC(20:3(5Z,8Z,11Z)/20:4(6E,8Z,11Z,13E)-2OH(5S,15S)); PC(20:3(5Z,8Z,11Z)/20:4(6E,8Z,11Z,14Z)+=O(5)); PC(20:3(5Z,8Z,11Z)/20:4(6E,8Z,11Z,14Z)-OH(5S)); PC(20:3(5Z,8Z,11Z)/20:4(6Z,8E,10E,14Z)-2OH(5S,12R)); PC(20:3(5Z,8Z,11Z)/20:4(7E,9E,11Z,13E)-3OH(5S,6R,15S)); PC(20:3(5Z,8Z,11Z)/20:4(8Z,11Z,14Z,17Z)-2OH(5S,6R)); PC(20:3(5Z,8Z,11Z)/20:5(5Z,8Z,10E,14Z,17Z)-OH(12)); PC(20:3(5Z,8Z,11Z)/20:5(5Z,8Z,11Z,14Z,16E)-OH(18)); PC(20:3(5Z,8Z,11Z)/20:5(5Z,8Z,11Z,14Z,16E)-OH(18R)); PC(20:3(5Z,8Z,11Z)/20:5(6E,8Z,11Z,14Z,17Z)-OH(5)); PC(20:3(5Z,8Z,11Z)/20:5(7Z,9Z,11E,13E,17Z)-3OH(5,6,15)); PC(20:3(5Z,8Z,11Z)/22:5(4Z,7Z,10Z,13Z,19Z)-O(16,17)); PC(20:3(5Z,8Z,11Z)/22:6(4Z,7Z,10Z,12E,16Z,19Z)-OH(14)); PC(20:3(5Z,8Z,11Z)/22:6(4Z,7Z,10Z,13E,15E,19Z)-OH(17)); PC(20:3(5Z,8Z,11Z)/22:6(4Z,7Z,11E,13Z,15E,19Z)-2OH(10S,17)); PC(20:3(5Z,8Z,11Z)/22:6(4Z,8Z,10Z,13Z,16Z,19Z)-OH(7)); PC(20:3(5Z,8Z,11Z)/22:6(5Z,7Z,10Z,13Z,16Z,19Z)-OH(4)); PC(20:3(5Z,8Z,11Z)/22:6(5Z,8E,10Z,13Z,15E,19Z)-2OH(7S, 17S)); PC(20:3(5Z,8Z,11Z)/5-iso PGF2VI); PC(20:3(5Z,8Z,11Z)/6 keto-PGF1alpha); PC(20:3(5Z,8Z,11Z)/LTE4); PC(20:3(5Z,8Z,11Z)/PGD1); PC(20:3(5Z,8Z,11Z)/PGD2); PC(20:3(5Z,8Z,11Z)/PGE1); PC(20:3(5Z,8Z,11Z)/PGE2); PC(20:3(5Z,8Z,11Z)/PGF1alpha); PC(20:3(5Z,8Z,11Z)/PGF2alpha); PC(20:3(5Z,8Z,11Z)/PGJ2); PC(20:3(5Z,8Z,11Z)/TXB2); PC(20:3(5Z,8Z,14Z)-O(11S,12R)/14:0); PC(20:3(5Z,8Z,14Z)-O(11S,12R)/14:1(9Z)); PC(20:3(5Z,8Z,14Z)-O(11S,12R)/15:0); PC(20:3(5Z,8Z,14Z)-O(11S,12R)/16:0); PC(20:3(5Z,8Z,14Z)-O(11S,12R)/16:1(9Z)); PC(20:3(5Z,8Z,14Z)-O(11S,12R)/17:0); PC(20:3(5Z,8Z,14Z)-O(11S,12R)/18:0); PC(20:3(5Z,8Z,14Z)-O(11S,12R)/18:1(11Z)); PC(20:3(5Z,8Z,14Z)-O(11S,12R)/18:1(9Z)); PC(20:3(5Z,8Z,14Z)-O(11S,12R)/18:2(9Z,12Z)); PC(20:3(5Z,8Z,14Z)-O(11S,12R)/18:3(6Z,9Z,12Z)); PC(20:3(5Z,8Z,14Z)-O(11S,12R)/18:3(9Z,12Z,15Z)); PC(20:3(5Z,8Z,14Z)-O(11S,12R)/18:4(6Z,9Z,12Z,15Z)); PC(20:3(5Z,8Z,14Z)-O(11S,12R)/20:0); PC(20:3(5Z,8Z,14Z)-O(11S,12R)/20:1(11Z)); PC(20:3(5Z,8Z,14Z)-O(11S,12R)/20:2(11Z,14Z)); PC(20:3(5Z,8Z,14Z)-O(11S,12R)/20:3(5Z,8Z,11Z)); PC(20:3(5Z,8Z,14Z)-O(11S,12R)/20:3(8Z,11Z,14Z)); PC(20:3(5Z,8Z,14Z)-O(11S,12R)/20:4(5Z,8Z,11Z,14Z)); PC(20:3(5Z,8Z,14Z)-O(11S,12R)/20:4(8Z,11Z,14Z,17Z)); PC(20:3(5Z,8Z,14Z)-O(11S,12R)/20:5(5Z,8Z,11Z,14Z,17Z)); PC(20:3(5Z,8Z,14Z)-O(11S,12R)/22:0); PC(20:3(5Z,8Z,14Z)-O(11S,12R)/22:1(13Z)); PC(20:3(5Z,8Z,14Z)-O(11S,12R)/22:2(13Z,16Z)); PC(20:3(5Z,8Z,14Z)-O(11S,12R)/22:3(10Z,13Z,16Z)); PC(20:3(5Z,8Z,14Z)-O(11S,12R)/22:4(7Z,10Z,13Z,16Z)); PC(20:3(5Z,8Z,14Z)-O(11S,12R)/22:5(4Z,7Z,10Z,13Z,16Z)); PC(20:3(5Z,8Z,14Z)-O(11S,12R)/22:5(7Z,10Z,13Z,16Z,19Z)); PC(20:3(5Z,8Z,14Z)-O(11S,12R)/22:6(4Z,7Z,10Z,13Z,16Z,19Z)); PC(20:3(5Z,8Z,14Z)-O(11S,12R)/24:0); PC(20:3(5Z,8Z,14Z)-O(11S,12R)/24:1(15Z)); PC(20:3(5Z,8Z,14Z)-O(11S,12R)/2:0); PC(20:3(5Z,8Z,14Z)-O(11S,12R)/DiMe(11,3)); PC(20:3(5Z,8Z,14Z)-O(11S,12R)/DiMe(11,5)); PC(20:3(5Z,8Z,14Z)-O(11S,12R)/DiMe(13,5)); PC(20:3(5Z,8Z,14Z)-O(11S,12R)/DiMe(9,3)); PC(20:3(5Z,8Z,14Z)-O(11S,12R)/DiMe(9,5)); PC(20:3(5Z,8Z,14Z)-O(11S,12R)/P-16:0); PC(20:3(5Z,8Z,14Z)-O(11S,12R)/P-18:0); PC(20:3(5Z,8Z,14Z)-O(11S,12R)/P-18:1(11Z)); PC(20:3(5Z,8Z,14Z)-O(11S,12R)/P-18:1(9Z)); PC(20:3(6,8,11)-OH(5)/14:0); PC(20:3(6,8,11)-OH(5)/14:1(9Z)); PC(20:3(6,8,11)-OH(5)/15:0); PC(20:3(6,8,11)-OH(5)/16:0); PC(20:3(6,8,11)-OH(5)/16:1(9Z)); PC(20:3(6,8,11)-OH(5)/17:0); PC(20:3(6,8,11)-OH(5)/18:0); PC(20:3(6,8,11)-OH(5)/18:1(11Z)); PC(20:3(6,8,11)-OH(5)/18:1(9Z)); PC(20:3(6,8,11)-OH(5)/18:2(9Z,12Z)); PC(20:3(6,8,11)-OH(5)/18:3(6Z,9Z,12Z)); PC(20:3(6,8,11)-OH(5)/18:3(9Z,12Z,15Z)); PC(20:3(6,8,11)-OH(5)/18:4(6Z,9Z,12Z,15Z)); PC(20:3(6,8,11)-OH(5)/20:0); PC(20:3(6,8,11)-OH(5)/20:1(11Z)); PC(20:3(6,8,11)-OH(5)/20:2(11Z,14Z)); PC(20:3(6,8,11)-OH(5)/20:3(5Z,8Z,11Z)); PC(20:3(6,8,11)-OH(5)/20:3(8Z,11Z,14Z)); PC(20:3(6,8,11)-OH(5)/20:4(5Z,8Z,11Z,14Z)); PC(20:3(6,8,11)-OH(5)/20:4(8Z,11Z,14Z,17Z)); PC(20:3(6,8,11)-OH(5)/20:5(5Z,8Z,11Z,14Z,17Z)); PC(20:3(6,8,11)-OH(5)/22:0); PC(20:3(6,8,11)-OH(5)/22:1(13Z)); PC(20:3(6,8,11)-OH(5)/22:2(13Z,16Z)); PC(20:3(6,8,11)-OH(5)/22:3(10Z,13Z,16Z)); PC(20:3(6,8,11)-OH(5)/22:4(7Z,10Z,13Z,16Z)); PC(20:3(6,8,11)-OH(5)/22:5(4Z,7Z,10Z,13Z,16Z)); PC(20:3(6,8,11)-OH(5)/22:5(7Z,10Z,13Z,16Z,19Z)); PC(20:3(6,8,11)-OH(5)/22:6(4Z,7Z,10Z,13Z,16Z,19Z)); PC(20:3(6,8,11)-OH(5)/24:0); PC(20:3(6,8,11)-OH(5)/24:1(15Z)); PC(20:3(6,8,11)-OH(5)/2:0); PC(20:3(6,8,11)-OH(5)/DiMe(11,3)); PC(20:3(6,8,11)-OH(5)/DiMe(11,5)); PC(20:3(6,8,11)-OH(5)/DiMe(13,5)); PC(20:3(6,8,11)-OH(5)/DiMe(9,3)); PC(20:3(6,8,11)-OH(5)/DiMe(9,5)); PC(20:3(6,8,11)-OH(5)/P-16:0); PC(20:3(6,8,11)-OH(5)/P-18:0); PC(20:3(6,8,11)-OH(5)/P-18:1(11Z)); PC(20:3(6,8,11)-OH(5)/P-18:1(9Z)); PC(20:3(8Z,11Z,14Z)-2OH(5,6)/14:0); PC(20:3(8Z,11Z,14Z)-2OH(5,6)/14:1(9Z)); PC(20:3(8Z,11Z,14Z)-2OH(5,6)/15:0); PC(20:3(8Z,11Z,14Z)-2OH(5,6)/16:0); PC(20:3(8Z,11Z,14Z)-2OH(5,6)/16:1(9Z)); PC(20:3(8Z,11Z,14Z)-2OH(5,6)/17:0); PC(20:3(8Z,11Z,14Z)-2OH(5,6)/18:0); PC(20:3(8Z,11Z,14Z)-2OH(5,6)/18:1(11Z)); PC(20:3(8Z,11Z,14Z)-2OH(5,6)/18:1(9Z)); PC(20:3(8Z,11Z,14Z)-2OH(5,6)/18:2(9Z,12Z)); PC(20:3(8Z,11Z,14Z)-2OH(5,6)/18:3(6Z,9Z,12Z)); PC(20:3(8Z,11Z,14Z)-2OH(5,6)/18:3(9Z,12Z,15Z)); PC(20:3(8Z,11Z,14Z)-2OH(5,6)/18:4(6Z,9Z,12Z,15Z)); PC(20:3(8Z,11Z,14Z)-2OH(5,6)/20:0); PC(20:3(8Z,11Z,14Z)-2OH(5,6)/20:1(11Z)); PC(20:3(8Z,11Z,14Z)-2OH(5,6)/20:2(11Z,14Z)); PC(20:3(8Z,11Z,14Z)-2OH(5,6)/20:3(5Z,8Z,11Z)); PC(20:3(8Z,11Z,14Z)-2OH(5,6)/20:3(8Z,11Z,14Z)); PC(20:3(8Z,11Z,14Z)-2OH(5,6)/20:4(5Z,8Z,11Z,14Z)); PC(20:3(8Z,11Z,14Z)-2OH(5,6)/20:4(8Z,11Z,14Z,17Z)); PC(20:3(8Z,11Z,14Z)-2OH(5,6)/20:5(5Z,8Z,11Z,14Z,17Z)); PC(20:3(8Z,11Z,14Z)-2OH(5,6)/22:0); PC(20:3(8Z,11Z,14Z)-2OH(5,6)/22:1(13Z)); PC(20:3(8Z,11Z,14Z)-2OH(5,6)/22:2(13Z,16Z)); PC(20:3(8Z,11Z,14Z)-2OH(5,6)/22:3(10Z,13Z,16Z)); PC(20:3(8Z,11Z,14Z)-2OH(5,6)/22:4(7Z,10Z,13Z,16Z)); PC(20:3(8Z,11Z,14Z)-2OH(5,6)/22:5(4Z,7Z,10Z,13Z,16Z)); PC(20:3(8Z,11Z,14Z)-2OH(5,6)/22:5(7Z,10Z,13Z,16Z,19Z)); PC(20:3(8Z,11Z,14Z)-2OH(5,6)/22:6(4Z,7Z,10Z,13Z,16Z,19Z)); PC(20:3(8Z,11Z,14Z)-2OH(5,6)/24:0); PC(20:3(8Z,11Z,14Z)-2OH(5,6)/24:1(15Z)); PC(20:3(8Z,11Z,14Z)-2OH(5,6)/2:0); PC(20:3(8Z,11Z,14Z)-2OH(5,6)/DiMe(11,3)); PC(20:3(8Z,11Z,14Z)-2OH(5,6)/DiMe(11,5)); PC(20:3(8Z,11Z,14Z)-2OH(5,6)/DiMe(13,5)); PC(20:3(8Z,11Z,14Z)-2OH(5,6)/DiMe(9,3)); PC(20:3(8Z,11Z,14Z)-2OH(5,6)/DiMe(9,5)); PC(20:3(8Z,11Z,14Z)-2OH(5,6)/P-16:0); PC(20:3(8Z,11Z,14Z)-2OH(5,6)/P-18:0); PC(20:3(8Z,11Z,14Z)-2OH(5,6)/P-18:1(11Z)); PC(20:3(8Z,11Z,14Z)-2OH(5,6)/P-18:1(9Z)); PC(20:3(8Z,11Z,14Z)-O(5,6)/14:0); PC(20:3(8Z,11Z,14Z)-O(5,6)/14:1(9Z)); PC(20:3(8Z,11Z,14Z)-O(5,6)/15:0)

Protein: Cytosolic phospholipase A2 zeta (gene PLA2G4F, UniProt Q68DD2, HMDBP07865, locus 15q15.1); also called Phospholipase A2 group IVF, cPLA2-zeta (part 4 of 10)